A KEGG organism pathway
Organism: Buttiauxella ferragutiae (Prokaryotes > Bacteria > Enterobacteria > Buttiauxella) (part 1 of 3)
Derived from the reference map by orthology, which does not show that the pathway is active here.

## Reaction sequence 1
1) L-Glutamate <=> L-Glutamyl-tRNA(Glu). tRNA(Glu) + L-Glutamate + ATP <=> L-Glutamyl-tRNA(Glu) + Diphosphate + AMP (R05578, EC 6.1.1.17). Catalysed by glutamyl-tRNA synthetase: gltX (MNO13_06345).
2) L-Glutamyl-tRNA(Glu) <=> (S)-4-Amino-5-oxopentanoate. L-Glutamyl-tRNA(Glu) + NADPH + H+ <=> (S)-4-Amino-5-oxopentanoate + tRNA(Glu) + NADP+ (R04109, EC 1.2.1.70). Catalysed by glutamyl-tRNA reductase: hemA (MNO13_14325).
3) (S)-4-Amino-5-oxopentanoate <=> 5-Aminolevulinate. 5-Aminolevulinate <=> (S)-4-Amino-5-oxopentanoate (R02272, EC 5.4.3.8). Catalysed by glutamate-1-semialdehyde 2,1-aminomutase: hemL (MNO13_19860).
4) 5-Aminolevulinate <=> Porphobilinogen. 2 5-Aminolevulinate <=> Porphobilinogen + 2 H2O (R00036, EC 4.2.1.24). Catalysed by porphobilinogen synthase: hemB (MNO13_23280).
5) Porphobilinogen <=> Hydroxymethylbilane. 4 Porphobilinogen + H2O <=> Hydroxymethylbilane + 4 Ammonia (R00084, EC 2.5.1.61). Catalysed by hydroxymethylbilane synthase: hemC (MNO13_23440).
6) Hydroxymethylbilane <=> Uroporphyrinogen III. Hydroxymethylbilane <=> Uroporphyrinogen III + H2O (R03165, EC 4.2.1.75). Catalysed by uroporphyrinogen-III synthase: hemD (MNO13_23445).
7) Uroporphyrinogen III <=> Coproporphyrinogen III. Uroporphyrinogen III <=> Coproporphyrinogen III + 4 CO2 (R03197, EC 4.1.1.37). Catalysed by uroporphyrinogen decarboxylase: hemE (MNO13_23060).
8) Coproporphyrinogen III <=> Protoporphyrinogen IX. Coproporphyrinogen III + Oxygen <=> Protoporphyrinogen IX + 2 CO2 + 2 H2O (R03220, EC 1.3.3.3). Catalysed by coproporphyrinogen III oxidase: hemF (MNO13_06205). Alternatively: Coproporphyrinogen III + 2 S-Adenosyl-L-methionine <=> Protoporphyrinogen IX + 2 CO2 + 2 L-Methionine + 2 5'-Deoxyadenosine (R06895, EC 1.3.98.3). Catalysed by oxygen-independent coproporphyrinogen III oxidase: hemN (MNO13_24165).
9) Protoporphyrinogen IX <=> Protoporphyrin. Protoporphyrinogen IX + 3 Quinone <=> Protoporphyrin + 3 Hydroquinone (R09489, EC 1.3.5.3). Catalysed by menaquinone-dependent protoporphyrinogen oxidase: hemG (MNO13_23235).
10) Protoporphyrin <=> Heme. Protoporphyrin + Fe2+ <=> Heme + 2 H+ (R00310, EC 4.98.1.1). Catalysed by protoporphyrin/coproporphyrin ferrochelatase: hemH (MNO13_18740).

## Reaction sequence 2
1) Pyruvate <=> (S)-2-Acetolactate. (S)-2-Acetolactate + CO2 <=> 2 Pyruvate (R00226, EC 2.2.1.6). Catalysed by acetolactate synthase I/II/III large subunit: ilvB (MNO13_18415), ilvI (MNO13_20250), ilvG (MNO13_23610); acetolactate synthase I/III small subunit: ilvN (MNO13_18410), ilvN (MNO13_20245); acetolactate synthase II small subunit: ilvM (MNO13_23605).
2) (S)-2-Acetolactate <=> 3-Hydroxy-3-methyl-2-oxobutanoic acid (R05071, EC 1.1.1.86). Catalysed by ketol-acid reductoisomerase: ilvC (MNO13_23580).
3) 3-Hydroxy-3-methyl-2-oxobutanoic acid <=> (R)-2,3-Dihydroxy-3-methylbutanoate. (R)-2,3-Dihydroxy-3-methylbutanoate + NADP+ <=> 3-Hydroxy-3-methyl-2-oxobutanoic acid + NADPH + H+ (R04440, EC 1.1.1.86). Catalysed by ketol-acid reductoisomerase: ilvC.
* Alternative to steps 2-3: (S)-2-Acetolactate => (R)-2,3-Dihydroxy-3-methylbutanoate. (R)-2,3-Dihydroxy-3-methylbutanoate + NADP+ <=> (S)-2-Acetolactate + NADPH + H+ (R04439, EC 1.1.1.86). Catalysed by ketol-acid reductoisomerase: ilvC.
4) (R)-2,3-Dihydroxy-3-methylbutanoate <=> 3-Methyl-2-oxobutanoic acid. (R)-2,3-Dihydroxy-3-methylbutanoate <=> 3-Methyl-2-oxobutanoic acid + H2O (R04441, EC 4.2.1.9). Catalysed by dihydroxy-acid dehydratase: ilvD (MNO13_03310), ilvD (MNO13_23595).
5) 3-Methyl-2-oxobutanoic acid <=> L-Valine. L-Valine + 2-Oxoglutarate <=> 3-Methyl-2-oxobutanoic acid + L-Glutamate (R01214, EC 2.6.1.42). Catalysed by branched-chain amino acid aminotransferase: MNO13_23600.
6) New starting compound: 2-Oxobutanoate <=> (S)-2-Aceto-2-hydroxybutanoate. Pyruvate + 2-Oxobutanoate <=> (S)-2-Aceto-2-hydroxybutanoate + CO2 (R08648, EC 2.2.1.6). Catalysed by acetolactate synthase I/II/III large subunit: ilvB, ilvI, ilvG; acetolactate synthase I/III small subunit: ilvN; acetolactate synthase II small subunit: ilvM.
7) (S)-2-Aceto-2-hydroxybutanoate <=> (R)-3-Hydroxy-3-methyl-2-oxopentanoate (R05069, EC 1.1.1.86). Catalysed by ketol-acid reductoisomerase: ilvC.
8) (R)-3-Hydroxy-3-methyl-2-oxopentanoate <=> (R)-2,3-Dihydroxy-3-methylpentanoate. (R)-2,3-Dihydroxy-3-methylpentanoate + NADP+ <=> (R)-3-Hydroxy-3-methyl-2-oxopentanoate + NADPH + H+ (R05068, EC 1.1.1.86). Catalysed by ketol-acid reductoisomerase: ilvC.
9) (R)-2,3-Dihydroxy-3-methylpentanoate <=> (S)-3-Methyl-2-oxopentanoic acid. (R)-2,3-Dihydroxy-3-methylpentanoate <=> (S)-3-Methyl-2-oxopentanoic acid + H2O (R05070, EC 4.2.1.9). Catalysed by dihydroxy-acid dehydratase: ilvD.
10) (S)-3-Methyl-2-oxopentanoic acid <=> L-Isoleucine. L-Isoleucine + 2-Oxoglutarate <=> (S)-3-Methyl-2-oxopentanoic acid + L-Glutamate (R02199, EC 2.6.1.42). Catalysed by branched-chain amino acid aminotransferase: MNO13_23600.

## Reaction sequence 3
1) 5-Phospho-alpha-D-ribose 1-diphosphate <=> 1-(5-Phospho-D-ribosyl)-ATP. 1-(5-Phospho-D-ribosyl)-ATP + Diphosphate <=> ATP + 5-Phospho-alpha-D-ribose 1-diphosphate (R01071, EC 2.4.2.17). Catalysed by ATP phosphoribosyltransferase: hisG (MNO13_08120).
2) 1-(5-Phospho-D-ribosyl)-ATP <=> Phosphoribosyl-AMP. 1-(5-Phospho-D-ribosyl)-ATP + H2O <=> Phosphoribosyl-AMP + Diphosphate (R04035, EC 3.6.1.31). Catalysed by phosphoribosyl-AMP cyclohydrolase / phosphoribosyl-ATP pyrophosphohydrolase: hisIE (MNO13_08085).
3) Phosphoribosyl-AMP <=> 5-(5-Phospho-D-ribosylaminoformimino)-1-(5-phosphoribosyl)-imidazole-4-carboxamide. Phosphoribosyl-AMP + H2O <=> 5-(5-Phospho-D-ribosylaminoformimino)-1-(5-phosphoribosyl)-imidazole-4-carboxamide (R04037, EC 3.5.4.19). Catalysed by phosphoribosyl-AMP cyclohydrolase / phosphoribosyl-ATP pyrophosphohydrolase: hisIE.
4) 5-(5-Phospho-D-ribosylaminoformimino)-1-(5-phosphoribosyl)-imidazole-4-carboxamide <=> N-(5'-Phospho-D-1'-ribulosylformimino)-5-amino-1-(5''-phospho-D-ribosyl)-4-imidazolecarboxamide (R04640, EC 5.3.1.16). Catalysed by phosphoribosylformimino-5-aminoimidazole carboxamide ribotide isomerase: hisA (MNO13_08095).
5) N-(5'-Phospho-D-1'-ribulosylformimino)-5-amino-1-(5''-phospho-D-ribosyl)-4-imidazolecarboxamide <=> D-erythro-1-(Imidazol-4-yl)glycerol 3-phosphate. N-(5'-Phospho-D-1'-ribulosylformimino)-5-amino-1-(5''-phospho-D-ribosyl)-4-imidazolecarboxamide + L-Glutamine <=> D-erythro-1-(Imidazol-4-yl)glycerol 3-phosphate + 1-(5'-Phosphoribosyl)-5-amino-4-imidazolecarboxamide + L-Glutamate (R04558, EC 4.3.2.10). Catalysed by imidazole glycerol-phosphate synthase subunit HisF: hisF (MNO13_08090); imidazole glycerol-phosphate synthase subunit HisH: hisH (MNO13_08100).
6) D-erythro-1-(Imidazol-4-yl)glycerol 3-phosphate <=> 3-(Imidazol-4-yl)-2-oxopropyl phosphate. D-erythro-1-(Imidazol-4-yl)glycerol 3-phosphate <=> 3-(Imidazol-4-yl)-2-oxopropyl phosphate + H2O (R03457, EC 4.2.1.19). Catalysed by imidazoleglycerol-phosphate dehydratase / histidinol-phosphatase: hisB (MNO13_08105).
7) 3-(Imidazol-4-yl)-2-oxopropyl phosphate <=> L-Histidinol phosphate. L-Histidinol phosphate + 2-Oxoglutarate <=> 3-(Imidazol-4-yl)-2-oxopropyl phosphate + L-Glutamate (R03243, EC 2.6.1.9). Catalysed by histidinol-phosphate aminotransferase: hisC (MNO13_08110).
8) L-Histidinol phosphate <=> L-Histidinol. L-Histidinol phosphate + H2O <=> L-Histidinol + Orthophosphate (R03013, EC 3.1.3.15). Catalysed by imidazoleglycerol-phosphate dehydratase / histidinol-phosphatase: hisB.
9) L-Histidinol <=> L-Histidinal. L-Histidinol + NAD+ <=> L-Histidinal + NADH + H+ (R03012, EC 1.1.1.23). Catalysed by histidinol dehydrogenase: hisD (MNO13_08115).
10) L-Histidinal <=> L-Histidine. L-Histidinal + H2O + NAD+ <=> L-Histidine + NADH + H+ (R01163, EC 1.1.1.23). Catalysed by histidinol dehydrogenase: hisD.

## Reaction sequence 4
1) GTP <=> 2,5-Diamino-6-(5-phospho-D-ribosylamino)pyrimidin-4(3H)-one. GTP + 4 H2O <=> Formate + 2,5-Diamino-6-(5-phospho-D-ribosylamino)pyrimidin-4(3H)-one + 2 Orthophosphate (R00425, EC 3.5.4.25). Catalysed by GTP cyclohydrolase II: ribA (MNO13_11780).
2) 2,5-Diamino-6-(5-phospho-D-ribosylamino)pyrimidin-4(3H)-one <=> 5-Amino-6-(5'-phosphoribosylamino)uracil. 2,5-Diamino-6-(5-phospho-D-ribosylamino)pyrimidin-4(3H)-one + H2O <=> 5-Amino-6-(5'-phosphoribosylamino)uracil + Ammonia (R03459, EC 3.5.4.26). Catalysed by diaminohydroxyphosphoribosylaminopyrimidine deaminase / 5-amino-6-(5-phosphoribosylamino)uracil reductase: ribD (MNO13_19135).
3) 5-Amino-6-(5'-phosphoribosylamino)uracil <=> 5-Amino-6-(5'-phospho-D-ribitylamino)uracil. 5-Amino-6-(5'-phospho-D-ribitylamino)uracil + NADP+ <=> 5-Amino-6-(5'-phosphoribosylamino)uracil + NADPH + H+ (R03458, EC 1.1.1.193). Catalysed by diaminohydroxyphosphoribosylaminopyrimidine deaminase / 5-amino-6-(5-phosphoribosylamino)uracil reductase: ribD.
4) 5-Amino-6-(5'-phospho-D-ribitylamino)uracil <=> 5-Amino-6-(1-D-ribitylamino)uracil. 5-Amino-6-(5'-phospho-D-ribitylamino)uracil + H2O <=> 5-Amino-6-(1-D-ribitylamino)uracil + Orthophosphate (R07280, EC 3.1.3.104). Catalysed by FMN hydrolase / 5-amino-6-(5-phospho-D-ribitylamino)uracil phosphatase: MNO13_17020; FMN hydrolase / 5-amino-6-(5-phospho-D-ribitylamino)uracil phosphatase: yigB (MNO13_23405).
5) New starting compound: D-Ribulose 5-phosphate <=> L-3,4-Dihydroxybutan-2-one 4-phosphate. D-Ribulose 5-phosphate <=> L-3,4-Dihydroxybutan-2-one 4-phosphate + Formate (R07281, EC 4.1.99.12). Catalysed by 3,4-dihydroxy 2-butanone 4-phosphate synthase: ribB (MNO13_20715).
6) 5-Amino-6-(1-D-ribitylamino)uracil + L-3,4-Dihydroxybutan-2-one 4-phosphate <=> 6,7-Dimethyl-8-(D-ribityl)lumazine. 5-Amino-6-(1-D-ribitylamino)uracil + L-3,4-Dihydroxybutan-2-one 4-phosphate <=> 6,7-Dimethyl-8-(D-ribityl)lumazine + 2 H2O + Orthophosphate (R04457, EC 2.5.1.78). Catalysed by 6,7-dimethyl-8-ribityllumazine synthase: ribE (MNO13_19130).
7) 6,7-Dimethyl-8-(D-ribityl)lumazine <=> Riboflavin. 2 6,7-Dimethyl-8-(D-ribityl)lumazine <=> Riboflavin + 5-Amino-6-(1-D-ribitylamino)uracil (R00066, EC 2.5.1.9). Catalysed by riboflavin synthase: MNO13_11390.
8) Riboflavin <=> FMN. ATP + Riboflavin <=> ADP + FMN (R00549, EC 2.7.1.26). Catalysed by riboflavin kinase / FMN adenylyltransferase: ribF (MNO13_03275).
9) FMN <=> FAD. ATP + FMN <=> Diphosphate + FAD (R00161, EC 2.7.7.2). Catalysed by riboflavin kinase / FMN adenylyltransferase: ribF.

## Reaction sequence 5
1) Chorismate <=> Isochorismate (R01717, EC 5.4.4.2). Catalysed by isochorismate synthase: entC (MNO13_18460); menaquinone-specific isochorismate synthase: menF (MNO13_17650).
2) Isochorismate <=> 2-Succinyl-5-enolpyruvyl-6-hydroxy-3-cyclohexene-1-carboxylate. Isochorismate + 2-Oxoglutarate <=> 2-Succinyl-5-enolpyruvyl-6-hydroxy-3-cyclohexene-1-carboxylate + CO2 (R08165, EC 2.2.1.9). Catalysed by 2-succinyl-5-enolpyruvyl-6-hydroxy-3-cyclohexene-1-carboxylate synthase: menD (MNO13_17645).
3) 2-Succinyl-5-enolpyruvyl-6-hydroxy-3-cyclohexene-1-carboxylate <=> (1R,6R)-6-Hydroxy-2-succinylcyclohexa-2,4-diene-1-carboxylate. 2-Succinyl-5-enolpyruvyl-6-hydroxy-3-cyclohexene-1-carboxylate <=> (1R,6R)-6-Hydroxy-2-succinylcyclohexa-2,4-diene-1-carboxylate + Pyruvate (R08166, EC 4.2.99.20). Catalysed by 2-succinyl-6-hydroxy-2,4-cyclohexadiene-1-carboxylate synthase: menH (MNO13_17640).
4) (1R,6R)-6-Hydroxy-2-succinylcyclohexa-2,4-diene-1-carboxylate <=> 2-Succinylbenzoate. 2-Succinylbenzoate + H2O <=> (1R,6R)-6-Hydroxy-2-succinylcyclohexa-2,4-diene-1-carboxylate (R04031, EC 4.2.1.113). Catalysed by o-succinylbenzoate synthase: menC (MNO13_17630).
5) 2-Succinylbenzoate <=> 2-Succinylbenzoyl-CoA. ATP + 2-Succinylbenzoate + CoA <=> AMP + Diphosphate + 2-Succinylbenzoyl-CoA (R04030, EC 6.2.1.26). Catalysed by o-succinylbenzoate---CoA ligase: menE (MNO13_17625).
6) 2-Succinylbenzoyl-CoA <=> 1,4-Dihydroxy-2-naphthoyl-CoA. 2-Succinylbenzoyl-CoA <=> 1,4-Dihydroxy-2-naphthoyl-CoA + H2O (R07263, EC 4.1.3.36). Catalysed by naphthoate synthase: menB (MNO13_17635).
7) 1,4-Dihydroxy-2-naphthoyl-CoA <=> 1,4-Dihydroxy-2-naphthoate. 1,4-Dihydroxy-2-naphthoyl-CoA + H2O <=> 1,4-Dihydroxy-2-naphthoate + CoA (R07262, EC 3.1.2.28). Catalysed by 1,4-dihydroxy-2-naphthoyl-CoA hydrolase: menI (MNO13_14570).
8) 1,4-Dihydroxy-2-naphthoate + all-trans-Polyprenyl diphosphate <=> Demethylmenaquinol. all-trans-Polyprenyl diphosphate + 1,4-Dihydroxy-2-naphthoate <=> Demethylmenaquinol + Diphosphate + CO2 (R10757, EC 2.5.1.74). Catalysed by 1,4-dihydroxy-2-naphthoate polyprenyltransferase: menA (MNO13_23800).
9) Demethylmenaquinol <=> Menaquinol. Demethylmenaquinol + S-Adenosyl-L-methionine <=> Menaquinol + S-Adenosyl-L-homocysteine (R09736, EC 2.1.1.163). Catalysed by demethylmenaquinone methyltransferase / 2-methoxy-6-polyprenyl-1,4-benzoquinol methylase: ubiE (MNO13_23315).

## Reaction sequence 6
1) Chorismate <=> 4-Hydroxybenzoate. 4-Hydroxybenzoate + Pyruvate <=> Chorismate (R01302, EC 4.1.3.40). Catalysed by chorismate lyase: ubiC (MNO13_22875).
2) 4-Hydroxybenzoate + all-trans-Polyprenyl diphosphate <=> 4-Hydroxy-3-polyprenylbenzoate. all-trans-Polyprenyl diphosphate + 4-Hydroxybenzoate <=> 4-Hydroxy-3-polyprenylbenzoate + Diphosphate (R05000, EC 2.5.1.39). Catalysed by 4-hydroxybenzoate polyprenyltransferase: ubiA (MNO13_22870).
3) 4-Hydroxy-3-polyprenylbenzoate <=> 2-Polyprenylphenol. 2-Polyprenylphenol + CO2 <=> 4-Hydroxy-3-polyprenylbenzoate (R04985, EC 4.1.1.98). Catalysed by 4-hydroxy-3-polyprenylbenzoate decarboxylase: ubiD (MNO13_23270); flavin prenyltransferase: MNO13_06800.
4) 2-Polyprenylphenol <=> 2-Polyprenyl-6-hydroxyphenol. 2-Polyprenylphenol + NADPH + H+ + Oxygen <=> 2-Polyprenyl-6-hydroxyphenol + NADP+ + H2O (R08768, EC 1.14.13.240). Catalysed by 2-polyprenylphenol 6-hydroxylase: ubiI (MNO13_03795).
5) 2-Polyprenyl-6-hydroxyphenol <=> 2-Polyprenyl-6-methoxyphenol. 2-Polyprenyl-6-hydroxyphenol + S-Adenosyl-L-methionine <=> 2-Polyprenyl-6-methoxyphenol + S-Adenosyl-L-homocysteine (R08769, EC 2.1.1.222). Catalysed by 2-polyprenyl-6-hydroxyphenyl methylase / 3-demethylubiquinone-9 3-methyltransferase: ubiG (MNO13_17560).
6) 2-Polyprenyl-6-methoxyphenol <=> 2-Methoxy-6-all-trans-polyprenyl-1,4-benzoquinol. 2-Polyprenyl-6-methoxyphenol + Oxygen <=> 2-Methoxy-6-all-trans-polyprenyl-1,4-benzoquinol + H2O (R12658, EC 1.14.13.-). Catalysed by 2-octaprenyl-6-methoxyphenol hydroxylase: ubiH (MNO13_03790).
7) 2-Methoxy-6-all-trans-polyprenyl-1,4-benzoquinol <=> 5-Methoxy-2-methyl-3-(all-trans-polyprenyl)benzene-1,4-diol. S-Adenosyl-L-methionine + 2-Methoxy-6-all-trans-polyprenyl-1,4-benzoquinol <=> S-Adenosyl-L-homocysteine + 5-Methoxy-2-methyl-3-(all-trans-polyprenyl)benzene-1,4-diol (R09737, EC 2.1.1.201). Catalysed by demethylmenaquinone methyltransferase / 2-methoxy-6-polyprenyl-1,4-benzoquinol methylase: ubiE.
8) 5-Methoxy-2-methyl-3-(all-trans-polyprenyl)benzene-1,4-diol <=> 3-Demethylubiquinol. 5-Methoxy-2-methyl-3-(all-trans-polyprenyl)benzene-1,4-diol + Reduced acceptor + Oxygen <=> 3-Demethylubiquinol + Acceptor + H2O (R12067, EC 1.14.99.60). Catalysed by 3-demethoxyubiquinol 3-hydroxylase: ubiF (MNO13_17810).
9) 3-Demethylubiquinol <=> Ubiquinol. S-Adenosyl-L-methionine + 3-Demethylubiquinol <=> S-Adenosyl-L-homocysteine + Ubiquinol (R12657, EC 2.1.1.64). Catalysed by 2-polyprenyl-6-hydroxyphenyl methylase / 3-demethylubiquinone-9 3-methyltransferase: ubiG.

## Reaction sequence 7
1) L-Glutamyl-tRNA(Glu) <=> (S)-4-Amino-5-oxopentanoate. Reaction R04109 (hemA), as in step 2 of reaction sequence 1.
2) (S)-4-Amino-5-oxopentanoate <=> 5-Aminolevulinate. Reaction R02272 (hemL), as in step 3 of reaction sequence 1.
3) 5-Aminolevulinate <=> Porphobilinogen. Reaction R00036 (hemB), as in step 4 of reaction sequence 1.
4) Porphobilinogen <=> Hydroxymethylbilane. Reaction R00084 (hemC), as in step 5 of reaction sequence 1.
5) Hydroxymethylbilane <=> Uroporphyrinogen III. Reaction R03165 (hemD), as in step 6 of reaction sequence 1.
6) Uroporphyrinogen III <=> Precorrin 2. 2 S-Adenosyl-L-methionine + Uroporphyrinogen III <=> 2 S-Adenosyl-L-homocysteine + Precorrin 2 (R03194, EC 2.1.1.107). Catalysed by uroporphyrin-III C-methyltransferase / precorrin-2 dehydrogenase / sirohydrochlorin ferrochelatase: cysG (MNO13_01635); uroporphyrin-III C-methyltransferase: cobA (MNO13_05030); uroporphyrin-III C-methyltransferase: hemX (MNO13_23450).
7) Precorrin 2 <=> Sirohydrochlorin. Precorrin 2 + NAD+ <=> Sirohydrochlorin + NADH + H+ (R03947, EC 1.3.1.76). Catalysed by uroporphyrin-III C-methyltransferase / precorrin-2 dehydrogenase / sirohydrochlorin ferrochelatase: cysG.
8) Sirohydrochlorin <=> Siroheme. Siroheme + 2 H+ <=> Fe2+ + Sirohydrochlorin (R02864, EC 4.99.1.4). Catalysed by uroporphyrin-III C-methyltransferase / precorrin-2 dehydrogenase / sirohydrochlorin ferrochelatase: cysG.

## Reaction sequence 8
1) Chorismate <=> 4-Hydroxybenzoate. Reaction R01302 (ubiC), as in step 1 of reaction sequence 6.
2) 4-Hydroxybenzoate + all-trans-Polyprenyl diphosphate <=> 4-Hydroxy-3-polyprenylbenzoate. Reaction R05000 (ubiA), as in step 2 of reaction sequence 6.
3) 4-Hydroxy-3-polyprenylbenzoate <=> 2-Polyprenylphenol. Reaction R04985 (ubiD, MNO13_06800), as in step 3 of reaction sequence 6.
4) 2-Polyprenylphenol <=> 2-Polyprenyl-6-hydroxyphenol. 2-Polyprenylphenol + Prephenate + Acceptor <=> 2-Polyprenyl-6-hydroxyphenol + Phenylpyruvate + CO2 + Reduced acceptor (R13439, EC 1.97.1.15). Catalysed by 2-(all-trans-polyprenyl)phenol 6-hydroxylase (prephenate) UbiU: MNO13_02590; 2-(all-trans-polyprenyl)phenol 6-hydroxylase (prephenate) UbiV: MNO13_02585.
5) 2-Polyprenyl-6-hydroxyphenol <=> 2-Polyprenyl-6-methoxyphenol. Reaction R08769 (ubiG), as in step 5 of reaction sequence 6.
6) 2-Polyprenyl-6-methoxyphenol <=> 2-Methoxy-6-all-trans-polyprenyl-1,4-benzoquinol. 2-Polyprenyl-6-methoxyphenol + Prephenate + Acceptor <=> 2-Methoxy-6-all-trans-polyprenyl-1,4-benzoquinol + Phenylpyruvate + CO2 + Reduced acceptor (R13440, EC 1.97.1.15). Catalysed by 2-(all-trans-polyprenyl)phenol 6-hydroxylase (prephenate) UbiU: MNO13_02590; 2-(all-trans-polyprenyl)phenol 6-hydroxylase (prephenate) UbiV: MNO13_02585.
7) 2-Methoxy-6-all-trans-polyprenyl-1,4-benzoquinol <=> 5-Methoxy-2-methyl-3-(all-trans-polyprenyl)benzene-1,4-diol. Reaction R09737 (ubiE), as in step 7 of reaction sequence 6.
8) 5-Methoxy-2-methyl-3-(all-trans-polyprenyl)benzene-1,4-diol <=> 3-Demethylubiquinol. 5-Methoxy-2-methyl-3-(all-trans-polyprenyl)benzene-1,4-diol + Prephenate + Acceptor <=> 3-Demethylubiquinol + Phenylpyruvate + CO2 + Reduced acceptor (R13441, EC 1.97.1.15). Catalysed by 2-(all-trans-polyprenyl)phenol 6-hydroxylase (prephenate) UbiU: MNO13_02590; 2-(all-trans-polyprenyl)phenol 6-hydroxylase (prephenate) UbiV: MNO13_02585.
9) 3-Demethylubiquinol <=> Ubiquinol. Reaction R12657 (ubiG), as in step 9 of reaction sequence 6.

## Reaction sequence 9
1) Phosphoenolpyruvate + D-Erythrose 4-phosphate <=> 2-Dehydro-3-deoxy-D-arabino-heptonate 7-phosphate. Phosphoenolpyruvate + D-Erythrose 4-phosphate + H2O <=> 2-Dehydro-3-deoxy-D-arabino-heptonate 7-phosphate + Orthophosphate (R01826, EC 2.5.1.54). Catalysed by 3-deoxy-7-phosphoheptulonate synthase: aroF (MNO13_05335), aroG (MNO13_07185), aroH (MNO13_14615).
2) 2-Dehydro-3-deoxy-D-arabino-heptonate 7-phosphate <=> 3-Dehydroquinate. 2-Dehydro-3-deoxy-D-arabino-heptonate 7-phosphate <=> 3-Dehydroquinate + Orthophosphate (R03083, EC 4.2.3.4). Catalysed by 3-dehydroquinate synthase: aroB (MNO13_01560).
3) 3-Dehydroquinate <=> 3-Dehydroshikimate. 3-Dehydroquinate <=> 3-Dehydroshikimate + H2O (R03084, EC 4.2.1.10). Catalysed by 3-dehydroquinate dehydratase II: aroQ (MNO13_02140), MNO13_06560.
4) 3-Dehydroshikimate <=> Shikimate. Shikimate + NADP+ <=> 3-Dehydroshikimate + NADPH + H+ (R02413, EC 1.1.1.25). Catalysed by shikimate dehydrogenase: aroE (MNO13_02020).
5) Shikimate <=> Shikimate 3-phosphate. ATP + Shikimate <=> ADP + Shikimate 3-phosphate (R02412, EC 2.7.1.71). Catalysed by shikimate kinase: aroK (MNO13_01555), aroL (MNO13_19280).
6) Shikimate 3-phosphate <=> 5-O-(1-Carboxyvinyl)-3-phosphoshikimate. Phosphoenolpyruvate + Shikimate 3-phosphate <=> Orthophosphate + 5-O-(1-Carboxyvinyl)-3-phosphoshikimate (R03460, EC 2.5.1.19). Catalysed by 3-phosphoshikimate 1-carboxyvinyltransferase: aroA (MNO13_16695).
7) 5-O-(1-Carboxyvinyl)-3-phosphoshikimate <=> Chorismate. 5-O-(1-Carboxyvinyl)-3-phosphoshikimate <=> Chorismate + Orthophosphate (R01714, EC 4.2.3.5). Catalysed by chorismate synthase: aroC (MNO13_06670).

## Reaction sequence 10
1) Chorismate <=> Anthranilate. Chorismate + Ammonia <=> Anthranilate + Pyruvate + H2O (R00985, EC 4.1.3.27). Catalysed by anthranilate synthase component I: MNO13_11715; anthranilate synthase/phosphoribosyltransferase: trpD (MNO13_11710). Alternatively: Chorismate + L-Glutamine <=> Anthranilate + Pyruvate + L-Glutamate (R00986, EC 4.1.3.27). Catalysed by anthranilate synthase component I: MNO13_11715; anthranilate synthase/phosphoribosyltransferase: trpD.
2) Anthranilate <=> N-(5-Phospho-D-ribosyl)anthranilate. N-(5-Phospho-D-ribosyl)anthranilate + Diphosphate <=> Anthranilate + 5-Phospho-alpha-D-ribose 1-diphosphate (R01073, EC 2.4.2.18). Catalysed by anthranilate synthase/phosphoribosyltransferase: trpD.
3) N-(5-Phospho-D-ribosyl)anthranilate <=> 1-(2-Carboxyphenylamino)-1-deoxy-D-ribulose 5-phosphate (R03509, EC 5.3.1.24). Catalysed by indole-3-glycerol phosphate synthase / phosphoribosylanthranilate isomerase: trpCF (MNO13_11705).
4) 1-(2-Carboxyphenylamino)-1-deoxy-D-ribulose 5-phosphate <=> Indoleglycerol phosphate. 1-(2-Carboxyphenylamino)-1-deoxy-D-ribulose 5-phosphate <=> Indoleglycerol phosphate + CO2 + H2O (R03508, EC 4.1.1.48). Catalysed by indole-3-glycerol phosphate synthase / phosphoribosylanthranilate isomerase: trpCF.
5) Indoleglycerol phosphate <=> L-Tryptophan. L-Serine + Indoleglycerol phosphate <=> L-Tryptophan + D-Glyceraldehyde 3-phosphate + H2O (R02722, EC 4.2.1.20). Catalysed by tryptophan synthase alpha chain: trpA (MNO13_11695); tryptophan synthase beta chain: trpB (MNO13_11700).

## Reaction sequence 11
1) Acetyl-CoA + Oxaloacetate <=> Citrate. Citrate + CoA <=> Acetyl-CoA + H2O + Oxaloacetate (R00351, EC 2.3.3.1). Catalysed by citrate synthase: MNO13_07015.
2) Citrate <=> cis-Aconitate. Citrate <=> cis-Aconitate + H2O (R01325, EC 4.2.1.3). Catalysed by aconitate hydratase 2 / 2-methylisocitrate dehydratase: acnB (MNO13_20040); aconitate hydratase A / 2-methylisocitrate dehydratase: acnA (MNO13_11775).
3) cis-Aconitate <=> Isocitrate. Isocitrate <=> cis-Aconitate + H2O (R01900, EC 4.2.1.3). Catalysed by aconitate hydratase 2 / 2-methylisocitrate dehydratase: acnB; aconitate hydratase A / 2-methylisocitrate dehydratase: acnA.
4) Isocitrate <=> Glyoxylate. Isocitrate <=> Succinate + Glyoxylate (R00479, EC 4.1.3.1). Catalysed by isocitrate/methylisocitrate lyase: aceA (MNO13_22990).
5) Acetyl-CoA + Glyoxylate <=> (S)-Malate. (S)-Malate + CoA <=> Acetyl-CoA + H2O + Glyoxylate (R00472, EC 2.3.3.9). Catalysed by malate synthase: aceB (MNO13_22995).
6) (S)-Malate <=> Oxaloacetate. (S)-Malate + NAD+ <=> Oxaloacetate + NADH + H+ (R00342, EC 1.1.1.37). Catalysed by malate dehydrogenase: mdh (MNO13_02240).

## Reaction sequence 12
1) L-Aspartate <=> 4-Phospho-L-aspartate. ATP + L-Aspartate <=> ADP + 4-Phospho-L-aspartate (R00480, EC 2.7.2.4). Catalysed by aspartate kinase: lysC (MNO13_22945); bifunctional aspartokinase / homoserine dehydrogenase 1: thrA (MNO13_03185); bifunctional aspartokinase / homoserine dehydrogenase 2: MNO13_23755.
2) 4-Phospho-L-aspartate <=> L-Aspartate 4-semialdehyde. L-Aspartate 4-semialdehyde + Orthophosphate + NADP+ <=> 4-Phospho-L-aspartate + NADPH + H+ (R02291, EC 1.2.1.11). Catalysed by aspartate-semialdehyde dehydrogenase: asd (MNO13_01380).
3) L-Aspartate 4-semialdehyde <=> L-Homoserine. L-Homoserine + NAD+ <=> L-Aspartate 4-semialdehyde + NADH + H+ (R01773, EC 1.1.1.3). Catalysed by bifunctional aspartokinase / homoserine dehydrogenase 1: thrA; bifunctional aspartokinase / homoserine dehydrogenase 2: MNO13_23755. Alternatively: L-Homoserine + NADP+ <=> L-Aspartate 4-semialdehyde + NADPH + H+ (R01775, EC 1.1.1.3). Catalysed by bifunctional aspartokinase / homoserine dehydrogenase 1: thrA; bifunctional aspartokinase / homoserine dehydrogenase 2: MNO13_23755.
4) L-Homoserine <=> O-Phospho-L-homoserine. ATP + L-Homoserine <=> ADP + O-Phospho-L-homoserine (R01771, EC 2.7.1.39). Catalysed by homoserine kinase: thrB (MNO13_03190).
5) O-Phospho-L-homoserine <=> L-Threonine. O-Phospho-L-homoserine + H2O <=> L-Threonine + Orthophosphate (R01466, EC 4.2.3.1). Catalysed by threonine synthase: thrC (MNO13_03195).

## Reaction sequence 13
1) L-Valine <=> 3-Methyl-2-oxobutanoic acid. Reaction R01214 (MNO13_23600), as in step 5 of reaction sequence 2.
2) 3-Methyl-2-oxobutanoic acid <=> 2-Dehydropantoate. 5,10-Methylenetetrahydrofolate + 3-Methyl-2-oxobutanoic acid + H2O <=> Tetrahydrofolate + 2-Dehydropantoate (R01226, EC 2.1.2.11). Catalysed by 3-methyl-2-oxobutanoate hydroxymethyltransferase: panB (MNO13_19940).
3) 2-Dehydropantoate <=> (R)-Pantoate. (R)-Pantoate + NADP+ <=> 2-Dehydropantoate + NADPH + H+ (R02472, EC 1.1.1.169). Catalysed by 2-dehydropantoate 2-reductase: panE (MNO13_19070).
4) New starting compound: L-Aspartate <=> beta-Alanine. L-Aspartate <=> beta-Alanine + CO2 (R00489, EC 4.1.1.11, 4.1.1.15). Catalysed by aspartate 1-decarboxylase: panD (MNO13_19950); glutamate decarboxylase: MNO13_22415.
5) (R)-Pantoate + beta-Alanine <=> Pantothenate. ATP + (R)-Pantoate + beta-Alanine <=> AMP + Diphosphate + Pantothenate (R02473, EC 6.3.2.1). Catalysed by pantoate--beta-alanine ligase: panC (MNO13_19945).

## Reaction sequence 14
1) 3-Methyl-2-oxobutanoic acid + Acetyl-CoA <=> alpha-Isopropylmalate. alpha-Isopropylmalate + CoA <=> Acetyl-CoA + 3-Methyl-2-oxobutanoic acid + H2O (R01213, EC 2.3.3.13). Catalysed by 2-isopropylmalate synthase: leuA (MNO13_04820), leuA (MNO13_20260).
2) alpha-Isopropylmalate <=> (2R,3S)-3-Isopropylmalate. alpha-Isopropylmalate <=> 2-Isopropylmaleate + H2O (R03968, EC 4.2.1.33). Catalysed by 3-isopropylmalate/(R)-2-methylmalate dehydratase large subunit: leuC (MNO13_20270); 3-isopropylmalate/(R)-2-methylmalate dehydratase small subunit: leuD (MNO13_20275). Then: (2R,3S)-3-Isopropylmalate <=> 2-Isopropylmaleate + H2O (R04001, EC 4.2.1.33). Catalysed by 3-isopropylmalate/(R)-2-methylmalate dehydratase large subunit: leuC; 3-isopropylmalate/(R)-2-methylmalate dehydratase small subunit: leuD.
3) (2R,3S)-3-Isopropylmalate => 4-Methyl-2-oxopentanoate. (2R,3S)-3-Isopropylmalate + NAD+ <=> (2S)-2-Isopropyl-3-oxosuccinate + NADH + H+ (R04426, EC 1.1.1.85). Catalysed by 3-isopropylmalate dehydrogenase: leuB (MNO13_20265). Then: 4-Methyl-2-oxopentanoate + CO2 <=> (2S)-2-Isopropyl-3-oxosuccinate (R01652). Non-enzymatic.

## Reaction sequence 15
1) Chorismate <=> Prephenate (R01715, EC 5.4.99.5). Catalysed by chorismate mutase / prephenate dehydratase: pheA (MNO13_05350); chorismate mutase / prephenate dehydrogenase: tyrA (MNO13_05340).
2) Prephenate <=> Phenylpyruvate. Prephenate <=> Phenylpyruvate + H2O + CO2 (R01373, EC 4.2.1.51). Catalysed by chorismate mutase / prephenate dehydratase: pheA.
3) Phenylpyruvate <=> L-Phenylalanine. L-Phenylalanine + 2-Oxoglutarate <=> Phenylpyruvate + L-Glutamate (R00694, EC 2.6.1.1, 2.6.1.57, 2.6.1.9). Catalysed by aspartate aminotransferase: MNO13_16595; histidinol-phosphate aminotransferase: hisC; aromatic-amino-acid transaminase: tyrB (MNO13_22805).

## Reaction sequence 16
1) L-Serine <=> O-Acetyl-L-serine. L-Serine + Acetyl-CoA <=> O-Acetyl-L-serine + CoA (R00586, EC 2.3.1.30). Catalysed by serine O-acetyltransferase: cysE (MNO13_23890).
2) O-Acetyl-L-serine + Hydrogen sulfide <=> L-Cysteine. O-Acetyl-L-serine + Hydrogen sulfide <=> L-Cysteine + Acetate (R00897, EC 2.5.1.47). Catalysed by cysteine synthase: cysK (MNO13_06290), MNO13_18955.

The pathway described above: Biosynthesis of secondary metabolites - Buttiauxella ferragutiae
KEGG pathway bft01110
Class: Pathway map
